Glyoxylate Metabolism in an organism or community that the file does not name
Subsystem of bg11-EX_photon_e159.35-EX_no3_e0.08-no_N_3d_28Context_Model (extrevaro/e-merlin), a genome-scale metabolic model of an organism or community that the file does not name. It holds 3 reactions and 6 genes.
The model file names no subsystems; reactions are grouped by the subsystem or pathway that their identifiers have in BiGG, VMH, KEGG or MetaCyc, so a group may be only a fragment of its pathway.

1. Glycerate kinase, EC 2.7.1.31
   ATP C10H12N5O13P3 + (R)-Glycerate -> ADP C10H12N5O10P2 + H+ + 3-Phospho-D-glycerate  (cytosol)
   Genes: SGL_RS06360

2. Glycolate dehydrogenase (NAD), EC 1.1.1.26, 1.1.1.29, 1.1.1.79
   NAD+ + Glycolate C2H3O3 -> H+ + NADH + Glyoxylate  (cytosol)
   Genes: (SGL_RS03315 and SGL_RS04800 and SGL_RS09800) or (SGL_RS03315 and SGL_RS04800 and SGL_RS13765)

3. Glyoxalate carboligase, EC 4.1.1.47
   H+ + 2 Glyoxylate -> CO2 + 2-Hydroxy-3-oxopropanoate  (cytosol)
   Genes: SGL_RS09150